Path2Models BMID000000141989: Biosynthesis of siderophore group nonribosomal peptides
Organism: Methanosarcina acetivorans (strain ATCC 35395 / DSM 2834 / JCM 12185 / C2A)
1 reaction and 2 genes.
The model assigns no subsystems; reactions are grouped by the KEGG pathway of their KEGG reaction, so a group may be only a fragment of its pathway. Arrows are two-way because the pipeline did not curate directions.

reaction | equation | compartment | EC | gene rule | PMID
MNXR3071_i: Isochorismate pyruvate-hydrolase | H2O + isochorismate(2-) <-> 2,3-dihydroxy-2,3-dihydrobenzoate + pyruvate | intracellular | 3.3.2.1 | MetaCyc_GI2O_2303_MONOMER or MetaCyc_GI2O_4469_MONOMER | -